A KEGG organism pathway
Organism: Chlamydia trachomatis L2b/Ams3 (Prokaryotes > Bacteria > Chlamydiota > Chlamydia)
Projected from a reference pathway through KEGG orthologs, so not all of it need apply to this organism.

Reaction sequence 1
1. Phosphoenolpyruvate + D-Erythrose 4-phosphate => 2-Dehydro-3-deoxy-D-arabino-heptonate 7-phosphate. Phosphoenolpyruvate + D-Erythrose 4-phosphate + H2O <=> 2-Dehydro-3-deoxy-D-arabino-heptonate 7-phosphate + Orthophosphate (R01826, EC 2.5.1.54). Catalysed by 3-deoxy-7-phosphoheptulonate synthase: L2BAMS3_00395.
2. 2-Dehydro-3-deoxy-D-arabino-heptonate 7-phosphate => 3-Dehydroquinate. 2-Dehydro-3-deoxy-D-arabino-heptonate 7-phosphate <=> 3-Dehydroquinate + Orthophosphate (R03083, EC 4.2.3.4). Catalysed by 3-dehydroquinate synthase: L2BAMS3_00382.
3. 3-Dehydroquinate <=> 3-Dehydroshikimate. 3-Dehydroquinate <=> 3-Dehydroshikimate + H2O (R03084, EC 4.2.1.10). Catalysed by 3-dehydroquinate dehydratase / shikimate dehydrogenase: L2BAMS3_00383.
4. 3-Dehydroshikimate <=> Shikimate. Shikimate + NADP+ <=> 3-Dehydroshikimate + NADPH + H+ (R02413, EC 1.1.1.25). Catalysed by 3-dehydroquinate dehydratase / shikimate dehydrogenase: L2BAMS3_00383.
5. Shikimate => Shikimate 3-phosphate. ATP + Shikimate <=> ADP + Shikimate 3-phosphate (R02412, EC 2.7.1.71). Catalysed by shikimate kinase: L2BAMS3_00380.
6. Shikimate 3-phosphate <=> 5-O-(1-Carboxyvinyl)-3-phosphoshikimate. Phosphoenolpyruvate + Shikimate 3-phosphate <=> Orthophosphate + 5-O-(1-Carboxyvinyl)-3-phosphoshikimate (R03460, EC 2.5.1.19). Catalysed by 3-phosphoshikimate 1-carboxyvinyltransferase: L2BAMS3_00379.
7. 5-O-(1-Carboxyvinyl)-3-phosphoshikimate => Chorismate. 5-O-(1-Carboxyvinyl)-3-phosphoshikimate <=> Chorismate + Orthophosphate (R01714, EC 4.2.3.5). Catalysed by chorismate synthase: L2BAMS3_00381.

Further reactions
- Indoleglycerol phosphate <=> L-Tryptophan. L-Serine + Indoleglycerol phosphate <=> L-Tryptophan + D-Glyceraldehyde 3-phosphate + H2O (R02722, EC 4.2.1.20). Catalysed by tryptophan synthase alpha chain: L2BAMS3_00171; tryptophan synthase beta chain: L2BAMS3_00170.
- Phenylpyruvate <=> L-Phenylalanine. L-Phenylalanine + 2-Oxoglutarate <=> Phenylpyruvate + L-Glutamate (R00694, EC 2.6.1.1). Catalysed by aspartate aminotransferase: L2BAMS3_00669.
- 3-(4-Hydroxyphenyl)pyruvate <=> L-Tyrosine. L-Tyrosine + 2-Oxoglutarate <=> 3-(4-Hydroxyphenyl)pyruvate + L-Glutamate (R00734, EC 2.6.1.1). Catalysed by aspartate aminotransferase: L2BAMS3_00669.
- Indoleglycerol phosphate <=> Indole. Indoleglycerol phosphate <=> Indole + D-Glyceraldehyde 3-phosphate (R02340, EC 4.2.1.20). Catalysed by tryptophan synthase alpha chain: L2BAMS3_00171; tryptophan synthase beta chain: L2BAMS3_00170.
- Indole => L-Tryptophan. L-Serine + Indole <=> L-Tryptophan + H2O (R00674, EC 4.2.1.20). Catalysed by tryptophan synthase alpha chain: L2BAMS3_00171; tryptophan synthase beta chain: L2BAMS3_00170.

Compounds on the reference map, across all species
Phosphoenolpyruvate; L-Tryptophan; L-Phenylalanine; L-Tyrosine; Anthranilate; 5-Phospho-alpha-D-ribose 1-diphosphate; Phenylpyruvate; 3,4-Dihydroxybenzoate; Chorismate; Prephenate; D-Erythrose 4-phosphate; Quinate; D-Fructose 1,6-bisphosphate; L-Aspartate 4-semialdehyde; Indole; Shikimate; 3-Hydroxybenzoate; L-Arogenate; 3-Dehydroquinate; D-Fructose 1-phosphate; 3-(4-Hydroxyphenyl)pyruvate; 5-O-(1-Carboxyvinyl)-3-phosphoshikimate; 1-(2-Carboxyphenylamino)-1-deoxy-D-ribulose 5-phosphate; 3-Dehydroshikimate; Shikimate 3-phosphate; Indoleglycerol phosphate; N-(5-Phospho-D-ribosyl)anthranilate; 2-Dehydro-3-deoxy-D-arabino-heptonate 7-phosphate; 6-Deoxy-5-ketofructose 1-phosphate; 2-Amino-3,7-dideoxy-D-threo-hept-6-ulosonic acid; L-Homophenylalanine; 2-Oxo-4-phenylbutyric acid; 2-Benzylmalic acid; 3-Benzylmalic acid; (4R,5R)-4,5-Dihydroxycyclohexa-1(6),2-diene-1-carboxylate

Name of this pathway: Phenylalanine, tyrosine and tryptophan biosynthesis - Chlamydia trachomatis L2b/Ams3
KEGG pathway ctlm00400
Class: Metabolism > Amino acid metabolism

Modules complete in this genome
- Shikimate pathway, phosphoenolpyruvate + erythrose-4P => chorismate (M00022)

Related pathways
- Glycolysis / Gluconeogenesis; Pentose phosphate pathway; Ubiquinone and other terpenoid-quinone biosynthesis; Carbon fixation by Calvin cycle; Folate biosynthesis
